Exchange and demand reactions in an organism or community that the file does not name
Subsystem of 262 (emmaatlls/git_repository_emma), a genome-scale metabolic model of an organism or community that the file does not name. It holds 9 reactions.

Boundary reactions, extracellular space, both ways: Trans 4 Hydroxy L proline; Arbutin 6-phosphate; D-Galactarate; Salicylate; D-tartrate.
Boundary reactions, cytosol, leaves the system: 5'-deoxyribose; 2-Octaprenyl-6-hydroxyphenol; Heme O C49H56FeN4O5; Molybdate.